# Cationic antimicrobial peptide (CAMP) resistance - Synechocystis sp. LKSZ1
KEGG pathway syns01503
Organism: Synechocystis sp. LKSZ1 (Prokaryotes > Bacteria > Cyanobacteriota > Synechocystis)
Derived from the reference map by orthology, which does not show that the pathway is active here.
Only part of this genome's gene assignments is listed here.
Class: Human Diseases > Drug resistance: antimicrobial

Cationic antimicrobial peptides (CAMPs) play an important role in host defense against microbial infection and are key components of the innate immune response. These are found among all classes of life ranging from prokaryotes to humans. In addition to the natural peptides, thousands of synthetic variants have been produced. CAMPs weaken the integrity of the bacterial inner and outer membranes and subsequently kill bacterial cells. On the other hand, bacteria have developed a number of mechanisms against CAMPs. These resistance mechanisms include decreased affinity to CAMPs by substitution of anionic cell surface constituents with cationic molecules; biosynthesis and crosslinking of cell envelope components; external trapping mechanisms that bind or neutralize the CAMPs by direct secretion of proteins, or the release of CAMPs binding molecules from the host cell surface; membrane efflux pumps; and production of peptidases.

[Genes]
  OLK001_00480: probable N-acetylmuramoyl-L-alanine amidase [K01448; EC 3.5.1.28]
  OLK001_19530: N-acetylmuramoyl-L-alanine amidase, periplasmic protein [K01448; EC 3.5.1.28]
  OLK001_03650: hypothetical protein [K03585]
